Vitamin B6 metabolism in Desulfurobacterium thermolithotrophum DSM 11699
Subsystem of KBase model GCF_000191045.1, a genome-scale metabolic model of Desulfurobacterium thermolithotrophum DSM 11699. It holds 5 reactions and 4 genes.
The model file names no subsystems; reactions are grouped by the subsystem or pathway that their identifiers have in BiGG, VMH, KEGG or MetaCyc, so a group may be only a fragment of its pathway.

1. pyridoxine 5'-phosphate synthase (rxn04070_c0), EC 2.6.99.2
   1-deoxy-D-xylulose5-phosphate + 3-Amino-2-oxopropyl phosphate => 2 H2O + Phosphate + H+ + Pyridoxine phosphate  (cytosol)
   Genes: DESTER_RS04690

2. D-erythrose 4-phosphate:NAD+ oxidoreductase (rxn01331_c0), EC 1.2.1.72
   H2O + NAD + D-Erythrose4-phosphate => NADH + 2 H+ + 4-Phosphoerythronate  (cytosol)
   Genes: DESTER_RS05680

3. NAD-dependent threonine 4-phosphate dehydrogenase (rxn03951_c0), EC 1.1.1.262
   NAD + 4-(Phosphonooxy)-threonine <=> NADH + H+ + 2-Amino-3-oxo-4-phosphonooxybutyrate  (cytosol)
   Genes: DESTER_RS07950

4. O-Phospho-4-hydroxy-L-threonine phospho-lyase (adding water) (rxn03446_c0), EC 4.2.3.1
   H2O + 4-(Phosphonooxy)-threonine => Phosphate + 4-Hydroxy-L-threonine  (cytosol)
   Genes: DESTER_RS00105

5. Pyridoxal 5-phosphate synthase (rxn05144_c0)
   L-Glutamine + Glyceraldehyde3-phosphate + D-Ribulose5-phosphate => 3 H2O + Phosphate + Pyridoxal phosphate + L-Glutamate + H+  (cytosol)

Genes: DESTER_RS04690, DESTER_RS05680, DESTER_RS07950, DESTER_RS00105